# Sphingolipid metabolism - Bacillus velezensis AS43.3
KEGG pathway bamp00600
Organism: Bacillus velezensis AS43.3 (Prokaryotes > Bacteria > Bacilli > Bacillus)
The steps and any description are KEGG's general ones. This genome's genes are matched to them by orthology.
Class: Metabolism > Lipid metabolism

Reactions
- Digalactosylceramide => Galactosylceramide. Digalactosylceramide + H2O <=> Galactosylceramide + D-Galactose (R04019, EC 3.2.1.22). Catalysed by alpha-galactosidase: B938_14080.
- Glucosylceramide => N-Acylsphingosine. Glucosylceramide + H2O <=> D-Glucose + N-Acylsphingosine (R01498, EC 3.2.1.45). Catalysed by glucosylceramidase: B938_10025.
- alpha-D-Galactosyl-(1->4)-beta-D-galactosyl-(1->4)-beta-D-glucosyl-(1<->1)-ceramide => Lactosylceramide. alpha-D-Galactosyl-(1->4)-beta-D-galactosyl-(1->4)-beta-D-glucosyl-(1<->1)-ceramide + H2O <=> D-Galactose + Lactosylceramide (R03618, EC 3.2.1.22). Catalysed by alpha-galactosidase: B938_14080.
- D-Glucosylsphingosine => Sphingosine. D-Glucosylsphingosine + H2O <=> D-Glucose + Sphingosine (R13178, EC 3.2.1.45). Catalysed by glucosylceramidase: B938_10025.
